Iron uptake and metabolism in an organism or community that the file does not name
Subsystem of SRR9206066.asm1 (Gibbons-Lab/2021_microbiome_course_data), a genome-scale metabolic model of an organism or community that the file does not name. It holds 8 reactions and 2 genes.
The model file names no subsystems; reactions are grouped by the subsystem or pathway that their identifiers have in BiGG, VMH, KEGG or MetaCyc, so a group may be only a fragment of its pathway.

reaction | equation | compartment | EC | gene rule | PMID
Carboxymycobactin secretion  to periplasm | Carboxymycobactin T (R=8 carbon, final carbon is carboxyl group) [cytosol] + H+ [periplasm] → Carboxymycobactin T (R=8 carbon, final carbon is carboxyl group) [periplasm] + H+ [cytosol] | several | - | - | -
Carboxymycobactin secretion  to extracellular | Carboxymycobactin T (R=8 carbon, final carbon is carboxyl group) [periplasm] + H+ [periplasm] → Carboxymycobactin T (R=8 carbon, final carbon is carboxyl group) [extracellular space] + H+ [cytosol] | several | - | - | -
Iron transport from ferric dicitrate via ABC system  periplasm | ATP [cytosol] + Fe(III)dicitrate [periplasm] + H2O [cytosol] → ADP [cytosol] + Fe(III)dicitrate [cytosol] + H+ [cytosol] + Phosphate [cytosol] | several | - | k141_49_6 | -
Ferric dicitrate chelation | 2 Citrate + Iron (Fe3+) ⇌ Fe(III)dicitrate | cytosol | - | none (spontaneous) | -
Ferrypioverdine  Pputida specific  Ton dependent transport | Ferrypyoverdine P putida KT2440 specific [extracellular space] + H+ [periplasm] → Ferrypyoverdine P putida KT2440 specific [periplasm] + H+ [cytosol] | several | - | - | -
Ferrypyoverdine  dissociation reduction  Pputida specific | 2 Ferrypyoverdine P putida KT2440 specific + Reduced pyrroloquinoline-quinone ⇌ 2 Fe2+ + 2 H+ + Pyrroloquinoline-quinone + 2 Pyoverdine P putida specific | periplasm | - | - | -
Pyoverdine export system | ATP [cytosol] + H2O [cytosol] + Pyoverdine P putida specific [periplasm] → ADP [cytosol] + H+ [cytosol] + Phosphate [cytosol] + Pyoverdine P putida specific [extracellular space] | several | - | k141_25_247 | -
Ferripyoverdine complex formation  P putida KT2440 specific | Iron (Fe3+) + Pyoverdine P putida specific ⇌ Ferrypyoverdine P putida KT2440 specific | extracellular space | - | none (spontaneous) | -